SRR9205627.asm1 (Gibbons-Lab/2021_microbiome_course_data): Methionine Metabolism
Organism: an organism or community that the file does not name
27 reactions and 19 genes.
The model file names no subsystems; reactions are grouped by the subsystem or pathway that their identifiers have in BiGG, VMH, KEGG or MetaCyc, so a group may be only a fragment of its pathway.

reaction | equation | compartment | EC | gene rule | PMID
Acireductone dioxygenase | 1,2-Dihydroxy-5-(methylthio)pent-1-en-3-one + O2 => 4-Methylthio-2-oxobutanoate + Formate + H+ | cytosol | 1.13.11.54 | - | -
Methionine transaminase | 4-Methylthio-2-oxobutanoate + L-Glutamate <=> 2-Oxoglutarate + H+ + L-Methionine | cytosol | 2.6.1.5, 2.6.1.57 | k141_49_101 or k141_57_11 | -
Methionine adenosyltransferase | ATP + H2O + L-Methionine => S-Adenosyl-L-methionine + Phosphate + Diphosphate | cytosol | 2.5.1.6 | k141_43_50 | -
Cytosine 5 methyltransferase | S-Adenosyl-L-methionine + Cytosine <=> 5-Methylcytosine + S-Adenosyl-L-homocysteine + H+ | cytosol | 2.1.1.37 | - | -
S-adenosylhomocysteine nucleosidase | S-Adenosyl-L-homocysteine + H2O => Adenine + S-Ribosyl-L-homocysteine | cytosol | 3.2.2.9 | k141_62_11 | -
Adenosylhomocysteinase | S-Adenosyl-L-homocysteine + H2O <=> Adenosine + L-Homocysteine | cytosol | 3.3.1.1 | k141_26_38 | -
Cystathionine beta synthase | L-Homocysteine + L-Serine => L-Cystathionine + H2O | cytosol | 4.2.1.22 | k141_13_7 or k141_73_49 | -
Cystathionine g lyase | L-Cystathionine + H2O => 2-Oxobutanoate + L-Cysteine + Ammonium | cytosol | 4.4.1.1 | k141_39_3 or k141_94_29 | -
Metb1 (rev) | O Acetyl L homoserine + L-Cysteine <=> Acetate + L-Cystathionine + H+ | cytosol | 2.5.1.48 | k141_39_3 | -
HCYSS2 | Acetate + H+ + L-Homocysteine + Sulfite + Oxidized thioredoxin => O Acetyl L homoserine + Reduced thioredoxin + Thiosulfate | cytosol | - | k141_39_3 | -
O acetylhomoserine  thiol  lyase | O Acetyl L homoserine + Methanethiol => Acetate + H+ + L-Methionine | cytosol | 2.5.1.49 | k141_39_3 or (k141_73_49 and k141_94_29) | -
Methionine g lyase | H2O + L-Methionine => 2-Oxobutanoate + Methanethiol + Ammonium | cytosol | 4.4.1.11 | k141_39_3 | -
Methionine oxidation (spontaneous) | Hydrogen peroxide + L-Methionine => H2O + L-Methionine Sulfoxide | cytosol | - | none (spontaneous) | -
L-methionine-S-oxide reductase | L-Methionine Sulfoxide + Reduced thioredoxin => H2O + L-Methionine + Oxidized thioredoxin | cytosol | 1.8.4.13, 1.8.4.14 | k141_39_111 or k141_44_13 or (k141_122_80 and k141_44_13) or (k141_122_80 and k141_73_7) or (k141_39_111 and k141_44_13) or (k141_39_111 and k141_73_7) | -
Methionine oxidation 2 (spontaneous) | Hydrogen peroxide + L-Methionine => H2O + L-methionine-R-sulfoxide | cytosol | - | none (spontaneous) | -
L-methionine-R-sulfoxide reductase | L-methionine-R-sulfoxide + Reduced thioredoxin => H2O + L-Methionine + Oxidized thioredoxin | cytosol | 1.8.4.14 | k141_39_111 or k141_44_13 or (k141_122_80 and k141_44_13) or (k141_122_80 and k141_73_7) or (k141_39_111 and k141_44_13) or (k141_39_111 and k141_73_7) | -
MS_1 | L-Homocysteine + 5 Methyltetrahydropteroyltri L glutamate C25H36N8O12 <=> Tetrahydropteroyltri L glutamate C24H34N8O12 + L-Methionine | cytosol | - | k141_124_70 | -
O acetylhomoserine  thiol  lyase | O Acetyl L homoserine + Hydrogen sulfide => Acetate + H+ + L-Homocysteine | cytosol | 2.5.1.49 | k141_39_3 or k141_94_29 | -
Homocysteine S-methyltransferase | S-Adenosyl-L-methionine + L-Homocysteine => S-Adenosyl-L-homocysteine + H+ + L-Methionine | cytosol | 2.1.1.10 | k141_122_40 or k141_62_17 | -
Methionine synthase | 5-Methyltetrahydrofolate + L-Homocysteine => H+ + L-Methionine + 5,6,7,8-Tetrahydrofolate | cytosol | 2.1.1.13 | k141_122_40 | -
O succinylhomoserine lyase  H2S | Hydrogen sulfide + O-Succinyl-L-homoserine <=> L-Homocysteine + Succinate + H+ | cytosol | 2.5.1.-, 2.5.1.48 | k141_39_3 or k141_94_29 | -
O-succinylhomoserine lyase (H2S) | Hydrogen sulfide + O-Succinyl-L-homoserine <=> H+ + L-Homocysteine + Succinate | cytosol | 2.5.1.-, 2.5.1.48 | k141_39_3 | -
Cystathionine b-lyase | L-Cystathionine + H2O => L-Homocysteine + Ammonium + Pyruvate | cytosol | 4.4.1.8 | k141_133_81 or k141_39_3 or k141_59_43 | -
O-succinylhomoserine lyase (L-cysteine) | L-Cysteine + O-Succinyl-L-homoserine => L-Cystathionine + H+ + Succinate | cytosol | 2.5.1.48 | k141_39_3 or k141_94_29 | -
Homoserine O trans acetylase | Acetyl-CoA + L-Homoserine => O Acetyl L homoserine + Coenzyme A | cytosol | 2.3.1.31 | k141_39_3 or k141_57_13 | -
Homoserine O-succinyltransferase | L-Homoserine + Succinyl-CoA => Coenzyme A + O-Succinyl-L-homoserine | cytosol | 2.3.1.46 | k141_57_13 | -
O succinylhomoserine lyase  elimination   reversible | H2O + O-Succinyl-L-homoserine => 2-Oxobutanoate + H+ + Ammonium + Succinate | cytosol | 2.5.1.48, 4.2.99.9 | k141_39_3 or k141_94_29 | -

Genes: k141_62_11, k141_26_38, k141_39_3, k141_73_49, k141_94_29, k141_49_101, k141_57_11, k141_133_81, k141_59_43, k141_13_7, k141_122_40, k141_62_17, k141_57_13, k141_43_50, k141_39_111, k141_44_13, k141_122_80, k141_73_7, k141_124_70